Propanoate metabolism in Lachnospiraceae bacterium 2_1_46FAA
Subsystem of 742723.0 (lanl/friendlyNets), a genome-scale metabolic model of Lachnospiraceae bacterium 2_1_46FAA. It holds 5 reactions and 10 genes.
The model file names no subsystems; reactions are grouped by the subsystem or pathway that their identifiers have in BiGG, VMH, KEGG or MetaCyc, so a group may be only a fragment of its pathway.

- H+ + D-methylmalonyl-CoA -> CO2 + Propionyl-CoA in the cytosol. (S)-methylmalonyl-CoA carboxy-lyase (propanoyl-CoA-forming) (EC 4.1.1.41, 4.1.1.94, 7.2.4.3), encoded by EGG84230.1 or EGG84233.1 or EGG84229.1.
- 2-Oxobutyrate + CoA <-> Formate + Propionyl-CoA in the cytosol. propanoyl-CoA:formate C-propanoyltransferase (EC 2.3.1.-, 2.3.1.54), encoded by EGG81311.1 or EGG80872.1 or EGG81310.1.
- Phosphate + Propionyl-CoA <-> Propionyl phosphate + CoA in the cytosol. propanoyl-CoA:phosphate propanoyltransferase (EC 2.3.1.-, 2.3.1.222, 2.3.1.8), encoded by EGG84811.1.
- Glycerone-phosphate -> 2-Oxopropanal + Phosphate in the cytosol. glycerone-phosphate phosphate-lyase (methylglyoxal-forming) (EC 4.2.3.3), encoded by EGG84784.1 or EGG84884.1.
- Propanal + NADH + H+ <-> Optal + NAD in the cytosol. Propane-1,3-diol:NAD+ 1-oxidoreductase (EC 1.1.1.1, 1.1.1.202), encoded by EGG82951.1.

Genes: EGG84230.1, EGG84233.1, EGG84229.1, EGG81311.1, EGG80872.1, EGG81310.1, EGG84784.1, EGG84884.1, EGG84811.1, EGG82951.1